Carbon fixation pathways in prokaryotes in an organism or community that the file does not name
Subsystem of Geobacillus thermoglucosidasius genome-scale model (biosustain/p-thermo), a genome-scale metabolic model of an organism or community that the file does not name. It holds 24 reactions and 38 genes.

1. R00267, EC 1.1.1.42
   NADP+ + 1-Hydroxypropane-1,2,3-tricarboxylic acid <-> CO2 + Reduced nicotinamide adenine dinucleotide phosphate + Oxoglutaric acid + H+  (cytosol)
   Genes: Gthg02993

2. R01197, EC 1.2.7.3
   2 Oxidized ferredoxin + Oxoglutaric acid + CoA-SH <-> Succinyl coenzyme A + CO2 + 2 H+ + 2 Reduced ferredoxin  (cytosol)
   Genes: Gthg00000

3. R00405, EC 6.2.1.5
   tRNA(Glu) + CoA-SH + Butanedionic acid <-> ADP + Orthophosphoric acid + Succinyl coenzyme A  (cytosol)
   Genes: Gthg00729 or Gthg00730

4. R00833, EC 5.4.99.2
   Succinyl coenzyme A <-> L-Methylmalonyl-CoA  (cytosol)
   Genes: Gthg04092 or Gthg02564 or Gthg02565

5. R02765, EC 5.1.99.1
   D-Methylmalonyl-CoA <-> L-Methylmalonyl-CoA  (cytosol)
   Genes: Gthg02553

6. R00230, EC 2.3.1.8
   Acetyl-CoA + Orthophosphoric acid <-> Acetyl phosphate + CoA-SH  (cytosol)
   Genes: Gthg04063

7. R00235, EC 6.2.1.1
   Ethanoic acid + CoA-SH + tRNA(Glu) -> Diphosphoric acid + Adenosine 5’-monophosphate + Acetyl-CoA  (cytosol)
   Genes: Gthg03018 or Gthg01248 or Gthg03045 or Gthg03034

8. R00238, EC 2.3.1.9
   2 Acetyl-CoA <-> Acetoacetyl coenzyme A + CoA-SH  (cytosol)
   Genes: Gthg01252 or Gthg04086

9. R00740, EC 1.2.1.75
   NADP+ + CoA-SH + 3-Oxopropanoate <-> Reduced nicotinamide adenine dinucleotide phosphate + Malonyl-CoA + H+  (cytosol)
   Genes: Gthg01271 or Gthg01006

10. R01220, EC 1.5.1.5
   5,10-Methylene-THF + NADP+ <-> Reduced nicotinamide adenine dinucleotide phosphate + 5,10-Methenyltetrahydrofolate  (cytosol)
   Genes: Gthg02605

11. R01655, EC 3.5.4.9
   5,10-Methenyltetrahydrofolate + H2O <-> 10-Formyltetrahydrofolate + H+  (cytosol)
   Genes: Gthg02605

12. R00943, EC 6.3.4.3
   tRNA(Glu) + Formic acid + Tetrahydrofolate <-> 10-Formyltetrahydrofolate + ADP + Orthophosphoric acid  (cytosol)
   Genes: Gthg01475

13. R00344, EC 6.4.1.1
   Pyruvic acid + tRNA(Glu) + HCO3- <-> ADP + Orthophosphoric acid + keto-Oxaloacetate  (cytosol)
   Genes: Gthg00592

14. R00342, EC 1.1.1.37, 1.1.1.299
   Malic acid + Nadide <-> Reduced nicotinamide adenine dinucleotide + keto-Oxaloacetate + H+  (cytosol)
   Genes: Gthg02992

15. R01975, EC 1.1.1.35
   (S)-3-Hydroxybutyryl-CoA + Nadide <-> Acetoacetyl coenzyme A + Reduced nicotinamide adenine dinucleotide + H+  (cytosol)
   Genes: Gthg03320 or Gthg02235

16. R07168, EC 1.5.1.20
   5-Methyltetrahydrofolate + Nadide <-> 5,10-Methylene-THF + Reduced nicotinamide adenine dinucleotide + H+  (cytosol)
   Genes: Gthg00270

17. R00742, EC 6.4.1.2
   HCO3- + tRNA(Glu) + Acetyl-CoA <-> ADP + Orthophosphoric acid + Malonyl-CoA  (cytosol)
   Genes: Gthg02611 or Gthg03000 or Gthg03001

18. R00315, EC 2.7.2.1, 2.7.2.15
   Ethanoic acid + tRNA(Glu) <-> Acetyl phosphate + ADP  (cytosol)
   Genes: Gthg03024

19. R02164, EC 1.3.5.1, 1.3.5.4
   quinone + Butanedionic acid <-> Fumarate + hydroquinone  (cytosol)
   Genes: Gthg02918 or Gthg02917 or Gthg02916

20. R01082, EC 4.2.1.2
   Fumarate + H2O <-> Malic acid  (cytosol)
   Genes: Gthg04583

21. R01859, EC 6.4.1.3
   HCO3- + tRNA(Glu) + Propionyl coenzyme A -> D-Methylmalonyl-CoA + ADP + Orthophosphoric acid  (cytosol)
   Genes: Gthg01951 or Gthg01947

22. R01900, EC 4.2.1.3
   1-Hydroxypropane-1,2,3-tricarboxylic acid <-> H2O + cis-Aconitate  (cytosol)
   Genes: Gthg00926

23. R01325, EC 4.2.1.3
   H2O + cis-Aconitate <-> 2-Hydroxy-1,2,3-propanetricarboxylic acid  (cytosol)
   Genes: Gthg00926

24. R03026, EC 4.2.1.17
   (S)-3-Hydroxybutyryl-CoA [cytosol] <-> trans-But-2-enoyl-CoA [cytosol] + H2O [extraorganism]
   Genes: Gthg02239 or Gthg01064 or Gthg02240 or Gthg03320

Genes: Gthg04063, Gthg03018, Gthg01248, Gthg03045, Gthg03034, Gthg01252, Gthg04086, Gthg02993, Gthg03024, Gthg02992, Gthg00592, Gthg00729, Gthg00730, Gthg02918, Gthg02917, Gthg02916, Gthg01271, Gthg01006, Gthg02611, Gthg03000, Gthg03001, Gthg04092, Gthg02564, Gthg02565, Gthg01475, Gthg04583, Gthg02605, Gthg00926, Gthg01951, Gthg01947, Gthg03320, Gthg02235, Gthg02553, Gthg00000, Gthg00270, Gthg02239, Gthg01064, Gthg02240